EMBL GEMs Corynebacterium tuscaniense DNF00037: Arginine and proline metabolism
Organism: Corynebacterium tuscaniense DNF00037
20 reactions and 19 genes.
The model file names no subsystems; reactions are grouped by the subsystem or pathway that their identifiers have in BiGG, VMH, KEGG or MetaCyc, so a group may be only a fragment of its pathway.

- 4-Aminobutanoate + 2-Oxoglutarate → L-Glutamate + Succinic semialdehyde in the cytosol. 4-aminobutyrate transaminase (EC 2.6.1.19), encoded by WP_034664596.1.
- Acetyl-CoA + L-Glutamate → N-Acetyl-L-glutamate + CoA + H+ in the cytosol. N-acetylglutamate synthase (EC 2.3.1.1), encoded by WP_034662921.1.
- N-Acetyl-L-glutamate + ATP → N-Acetyl-L-glutamyl 5-phosphate + ADP in the cytosol. Acetylglutamate kinase (EC 2.7.2.8), encoded by WP_034662919.1.
- N-Acetyl-L-glutamate 5-semialdehyde + NADP+ + Phosphate ⇌ N-Acetyl-L-glutamyl 5-phosphate + H+ + NADPH in the cytosol. N-acetyl-g-glutamyl-phosphate reductase (EC 1.2.1.38), encoded by WP_034662924.1.
- N2-Acetyl-L-ornithine + 2-Oxoglutarate ⇌ N-Acetyl-L-glutamate 5-semialdehyde + L-Glutamate in the cytosol. Acetylornithine transaminase (EC 2.6.1.11), encoded by WP_052092595.1.
- N-Acetyl-L-glutamate 5-semialdehyde + H2O → Acetate + L-Glutamate 5-semialdehyde in the cytosol. N-acetylornithine deacetylase, encoded by WP_034662125.1.
- L-Glutamate 5-semialdehyde → 1-Pyrroline-5-carboxylate + H+ + H2O in the cytosol. L-glutamate 5-semialdehyde dehydratase (spontaneous), spontaneous (no gene).
- 1-Pyrroline-5-carboxylate + 2 H+ + NADPH → NADP+ + L-Proline in the cytosol. Pyrroline-5-carboxylate reductase (EC 1.5.1.2), encoded by WP_034663163.1.
- 1-Pyrroline-5-carboxylate + 2 H+ + NADH → NAD+ + L-Proline in the cytosol. Pyrroline-5-carboxylate reductase(nadh) (EC 1.5.99.8), encoded by WP_034663163.1.
- ATP + L-Glutamate → ADP + L-Glutamate 5-phosphate in the cytosol. Glutamate 5-kinase (EC 2.7.2.11), encoded by WP_034664340.1.
- L-Glutamate 5-phosphate + H+ + NADPH → L-Glutamate 5-semialdehyde + NADP+ + Phosphate in the cytosol. Glutamate-5-semialdehyde dehydrogenase (EC 1.2.1.41), encoded by WP_034664395.1.
- L-Glutamate 5-phosphate + H+ + NADH → L-Glutamate 5-semialdehyde + NAD+ + Phosphate in the cytosol. Glutamate 5 semialdehyde dehydrogenase (EC 1.2.1.41), encoded by WP_034664395.1.
- H2O + NAD+ + Succinic semialdehyde → 2 H+ + NADH + Succinate in the cytosol. Succinate-semialdehyde dehydrogenase (NAD) (EC 1.2.1.24), encoded by WP_034664591.1 or WP_034664601.1.
- H2O + NADP+ + Succinic semialdehyde → 2 H+ + NADPH + Succinate in the cytosol. Succinate-semialdehyde dehydrogenase (NADP) (EC 1.2.1.79), encoded by WP_034663701.1 or WP_034663782.1 or WP_034664591.1 or WP_034664601.1.
- N2-Acetyl-L-ornithine + H2O → Acetate + Ornithine in the cytosol. Acetylornithine deacetylase (EC 3.5.1.16), encoded by WP_034662125.1 or WP_034665739.1.
- Carbamoyl phosphate + Ornithine ⇌ L-Citrulline + H+ + Phosphate in the cytosol. Ornithine carbamoyltransferase (EC 2.1.3.3), encoded by WP_034662917.1.
- L-Aspartate + ATP + L-Citrulline → AMP + N(omega)-(L-Arginino)succinate + H+ + Diphosphate in the cytosol. Argininosuccinate synthase (EC 6.3.4.5), encoded by WP_034662912.1.
- N(omega)-(L-Arginino)succinate ⇌ L-Arginine + Fumarate in the cytosol. Argininosuccinate lyase (EC 4.3.2.1), encoded by WP_034662909.1.
- 2 ATP + L-Glutamine + H2O + Bicarbonate → 2 ADP + Carbamoyl phosphate + L-Glutamate + 2 H+ + Phosphate in the cytosol. Carbamoyl-phosphate synthase (glutamine-hydrolysing) (EC 6.3.5.5), encoded by WP_034663546.1 or WP_034663548.1.
- 2-Oxoglutarate + Putrescine → 4-Aminobutanal + L-Glutamate in the cytosol. Putrescine Transaminase (EC 2.6.1.82), no gene assigned.

Genes: WP_034664596.1, WP_034662919.1, WP_034662921.1, WP_034662125.1, WP_034665739.1, WP_052092595.1, WP_034662924.1, WP_034662909.1, WP_034662912.1, WP_034663546.1, WP_034663548.1, WP_034664395.1, WP_034664340.1, WP_034662917.1, WP_034663163.1, WP_034664591.1, WP_034664601.1, WP_034663701.1, WP_034663782.1